Cholesterol metabolism in Edwardsiella tarda C07 087
Subsystem of AGORA2 Edwardsiella tarda C07 087, a genome-scale metabolic model of Edwardsiella tarda C07 087, version 2.01. It holds 5 reactions and 7 genes.

reaction | equation | compartment | EC | gene rule | PMID
DMATT: Dimethylallyltranstransferase | Dimethylallyl diphosphate + Isopentenyl diphosphate -> Geranyl diphosphate + Diphosphate | cytosol | 2.5.1.1 | unknown gene and (ispB or ETAC_RS01750) and unknown gene and (ETAC_RS04725 or ispA) | -
GRTT: Geranyltranstransferase | Geranyl diphosphate + Isopentenyl diphosphate -> Farnesyl diphosphate + Diphosphate | cytosol | 2.5.1.10 | (unknown gene and (ETAC_RS04725 or ispA) and unknown gene and (ispB or ETAC_RS01750)) or (ETAC_RS04725 or ispA) | -
FRTT: Farnesyltranstransferase | Farnesyl diphosphate + Isopentenyl diphosphate -> 2-trans,6-trans,10-trans-geranylgeranyl diphosphate(3-) + Diphosphate | cytosol | 2.5.1.29 | ETAC_RS01750 or ispB | -
FT: Farnesyltranstransferase (Trans, Trans, Cis-Geranylgeranyl Diphosphate-Generating) | Farnesyl diphosphate + Isopentenyl diphosphate -> Diphosphate + trans,trans,cis-Geranylgeranyl diphosphate | cytosol | 2.5.1.- | ETAC_RS03660 | -
SQLE: Squalene epoxidase (nad[c]) | proton + Nicotinamide adenine dinucleotide - reduced + O2 + squalene -> (S)-2,3-epoxysqualene + Water + Nicotinamide adenine dinucleotide | cytosol | - | sodB or sodC | -

Genes: ispB, ETAC_RS01750, ETAC_RS04725, ispA, ETAC_RS03660, sodB, sodC